One subsystem of Model Exported from COBRA Toolbox (emilpaulitz/PCM), a genome-scale metabolic model of Arabidopsis thaliana: 6 reactions and 5 genes.

reaction | equation | compartment | EC | gene rule | PMID
isopentenyl-diphosphate Delta3-Delta2-isomerase | [PR0101] Isopentenyl_diphosphate <-> Dimethylallyl_diphosphate | chloroplast | 5.3.3.2 | EPI10_014385 | -
1-deoxy-D-xylulose-5-phosphate_isomeroreductase | NADP+ + 2-C-Methyl-D-erythritol_4-phosphate <-> NADPH + H+, proton + 1-Deoxy-D-xylulose_5-phosphate | chloroplast | 1.1.1.267 | - | -
1-deoxy-D-xylulose-5-phosphate_synthase | Pyruvate + H+, proton + Glyceraldehyde 3-phosphate -> CO2, carbon dioxide + 1-Deoxy-D-xylulose_5-phosphate | chloroplast | 2.2.1.7 | EPI10_021409 or lcl_SMMG02000003.1_prot_KAA3481009.1_2410 | -
2-C-methyl-D-erythritol 4-phosphate cytidylyltransferase | Cytidine triphosphate + H+, proton + 2-C-Methyl-D-erythritol_4-phosphate <-> Diphosphate, Pyrophosphate + 4-Cytidine_5-diphospho-2-C-methyl-D-erythritol | chloroplast | 2.7.7.60 | - | -
CDP-ME_kinase | Adenosine 5-triphosphate + 4-Cytidine_5-diphospho-2-C-methyl-D-erythritol -> Adenosine 5-diphosphate + H+, proton + 2-Phospho-4-cytidine_5-diphospho-2-C-methyl-D-erythritol | chloroplast | 2.7.1.148 | EPI10_013488 | -
2-Phospho-4-(cytidine 5'-diphospho)-2-C-methyl-D-erythritol CMP-lyase (cyclizing) | 2-Phospho-4-cytidine_5-diphospho-2-C-methyl-D-erythritol -> Cytidine 5-monophosphate + 2-C-Methyl-D-erythritol 2 4-cyclodiphosphate | chloroplast | 4.6.1.12 | EPI10_003804 | -

Subsystem: MetaCyc:methylerythritol phosphate pathway I